One subsystem of AGORA2 Blautia wexlerae DSM 19850, a genome-scale metabolic model of Blautia wexlerae DSM 19850, version 2.01: 13 reactions and 20 genes.

1. Carbamoyl-Phosphate Synthase (Glutamine-Hydrolysing), EC 6.3.5.5
   2 ATP + L-glutamine + H2O + Bicarbonate -> 2 ADP + Carbamoyl phosphate + L-glutamate + 2 H+ + phosphate  (cytosol)
   Genes: g.207068.CDS.2337
   Rhea 18636; KEGG R00575; MetaNetX MNXR96485

2. aspartate carbamoyltransferase, EC 2.1.3.2
   L-aspartate + Carbamoyl phosphate -> N-Carbamoyl-L-aspartate + H+ + phosphate  (cytosol)
   Genes: g.207068.CDS.546 or g.207068.CDS.818
   Rhea 20016; KEGG R01397; MetaNetX MNXR96080

3. Dihydroorotase, EC 3.5.2.3
   (S)-dihydroorotate + H2O <-> N-Carbamoyl-L-aspartate + H+  (cytosol)
   Genes: g.207068.CDS.2331
   Rhea 24299; KEGG R01993; MetaNetX MNXR97428

4. CTP Synthase (Glutamine), EC 6.3.4.2
   ATP + L-glutamine + H2O + UTP -> ADP + CTP + L-glutamate + 2 H+ + phosphate  (cytosol)
   Genes: g.207068.CDS.2337 or g.207068.CDS.1236
   Rhea 26429; KEGG R00573; MetaNetX MNXR96945

5. dihydoorotic acid dehydrogenase (quinone8), EC 1.3.5.2
   (S)-dihydroorotate + Ubiquinone-8 -> Orotate + Ubiquinol-8  (cytosol)
   Genes: g.207068.CDS.2693 and g.207068.CDS.2031
   MetaNetX MNXR68704

6. Orotidine-5-phosphate pyrophosphate phosphoribosyltransferase, EC 2.4.2.10
   Orotate + 5-Phospho-alpha-D-ribose 1-diphosphate -> Orotidine 5-phosphate + Diphosphate  (cytosol)
   Genes: g.207068.CDS.2630 or (g.207068.CDS.2348 or g.207068.CDS.2258)
   MetaNetX MNXR69599

7. Orotidine-5-Phosphate Decarboxylase, EC 4.1.1.23
   H+ + Orotidine 5-phosphate -> CO2 + UMP  (cytosol)
   Genes: g.207068.CDS.2898
   Rhea 11599; KEGG R00965; MetaNetX MNXR102190

8. dihydroorotic acid (menaquinone-8), EC 1.3.5.2
   (S)-dihydroorotate + Menaquinone 8 -> Menaquinol 8 + Orotate  (cytosol)
   Genes: g.207068.CDS.2693 and g.207068.CDS.2031
   MetaNetX MNXR26702

9. thymidine kinase GTPThymidine, EC 2.7.1.21
   GTP + Thymidine -> dTMP + GDP + H+  (cytosol)

10. Uridine Kinase (ATP:Uridine), EC 2.7.1.213, 2.7.1.48
   ATP + Uridine -> ADP + H+ + UMP  (cytosol)
   Genes: g.207068.CDS.952 or g.207068.CDS.1915
   KEGG R00964; MetaNetX MNXR105162

11. uridine kinase (GTP:Uridine), EC 2.7.1.48
   GTP + Uridine -> GDP + H+ + UMP  (cytosol)
   Genes: g.207068.CDS.952 or g.207068.CDS.1915
   KEGG R00968; MetaNetX MNXR105163

12. uridine kinase (ITP:Uridine), EC 2.7.1.48
   ITP(3-) + Uridine -> H+ + IDP(3-) + UMP  (cytosol)
   Genes: g.207068.CDS.952 or g.207068.CDS.1915
   KEGG R00970; MetaNetX MNXR105164

13. yUMP synthetase, EC 4.2.1.70
   alpha-D-Ribose 5-phosphate + uracil <-> H2O + Pseudouridine 5-phosphate  (cytosol)
   Genes: (g.207068.CDS.422 and (g.207068.CDS.3510 or g.207068.CDS.1063)) or (unknown gene and g.207068.CDS.1604 and unknown gene and (g.207068.CDS.1241 or g.207068.CDS.269) and unknown gene and g.207068.CDS.514)
   MetaNetX MNXR70083

Genes: g.207068.CDS.546, g.207068.CDS.818, g.207068.CDS.2337, g.207068.CDS.1236, g.207068.CDS.2693, g.207068.CDS.2031, g.207068.CDS.2331, g.207068.CDS.2898, g.207068.CDS.2630, g.207068.CDS.2348, g.207068.CDS.2258, g.207068.CDS.952, g.207068.CDS.1915, g.207068.CDS.422, g.207068.CDS.3510, g.207068.CDS.1063, g.207068.CDS.1604, g.207068.CDS.1241, g.207068.CDS.269, g.207068.CDS.514

Subsystem: Pyrimidine synthesis